One subsystem of EMBL GEMs Kurthia senegalensis type strain JC8E, a genome-scale metabolic model of Kurthia senegalensis type strain JC8E: 42 reactions and 16 genes.
The model file names no subsystems; reactions are grouped by the subsystem or pathway that their identifiers have in BiGG, VMH, KEGG or MetaCyc, so a group may be only a fragment of its pathway.

1. Acyl-CoA dehydrogenase (butanoyl-CoA), EC 1.3.99.3
   Butanoyl-CoA + FAD ⇌ Crotonoyl-CoA + FADH2  (cytosol)
   Genes: WP_010300474.1 or WP_010304321.1 or WP_010304323.1

2. 3-hydroxyacyl-CoA dehydratase (3-hydroxybutanoyl-CoA), EC 4.2.1.55
   (S)-3-Hydroxybutanoyl-CoA ⇌ Crotonoyl-CoA + H2O  (cytosol)
   Genes: WP_010300612.1 or WP_010305943.1 or WP_010307030.1 or WP_026022492.1

3. Acyl-CoA dehydrogenase (hexanoyl-CoA), EC 1.3.99.3
   FAD + Hexanoyl-CoA (n-C6:0CoA) ⇌ FADH2 + Trans-Hex-2-enoyl-CoA  (cytosol)
   Genes: WP_010300474.1 or WP_010304321.1 or WP_010304323.1

4. 3-hydroxyacyl-CoA dehydratase (3-hydroxyhexanoyl-CoA), EC 4.2.1.74
   (S)-3-Hydroxyhexanoyl-CoA ⇌ H2O + Trans-Hex-2-enoyl-CoA  (cytosol)
   Genes: WP_010300612.1 or WP_010303671.1 or WP_010304932.1 or WP_010305943.1 or WP_010307030.1 or WP_026022492.1

5. Acyl-CoA dehydrogenase (octanoyl-CoA), EC 1.3.99.3
   FAD + Octanoyl-CoA (n-C8:0CoA) ⇌ FADH2 + Trans-Oct-2-enoyl-CoA  (cytosol)
   Genes: WP_010300474.1 or WP_010304321.1 or WP_010304323.1

6. 3-hydroxyacyl-CoA dehydratase (3-hydroxyoctanoyl-CoA), EC 4.2.1.74
   (S)-3-Hydroxyoctanoyl-CoA ⇌ H2O + Trans-Oct-2-enoyl-CoA  (cytosol)
   Genes: WP_010300612.1 or WP_010303671.1 or WP_010304932.1 or WP_010305943.1 or WP_010307030.1 or WP_026022492.1

7. Acyl-CoA dehydrogenase (decanoyl-CoA), EC 1.3.99.3
   Decanoyl-CoA (n-C10:0CoA) + FAD ⇌ Trans-Dec-2-enoyl-CoA + FADH2  (cytosol)
   Genes: WP_010300474.1 or WP_010304321.1 or WP_010304323.1

8. 3-hydroxyacyl-CoA dehydratase (3-hydroxydecanoyl-CoA), EC 4.2.1.74
   (S)-3-Hydroxydecanoyl-CoA ⇌ Trans-Dec-2-enoyl-CoA + H2O  (cytosol)
   Genes: WP_010300612.1 or WP_010303671.1 or WP_010304932.1 or WP_010305943.1 or WP_010307030.1 or WP_026022492.1

9. Acyl-CoA dehydrogenase (dodecanoyl-CoA), EC 1.3.99.3
   Dodecanoyl-CoA (n-C12:0CoA) + FAD → Trans-Dodec-2-enoyl-CoA + FADH2  (cytosol)
   Genes: WP_010300474.1 or WP_010304321.1 or WP_010304323.1

10. 3-hydroxyacyl-CoA dehydratase (3-hydroxydodecanoyl-CoA), EC 4.2.1.74
   (S)-3-Hydroxydodecanoyl-CoA ⇌ Trans-Dodec-2-enoyl-CoA + H2O  (cytosol)
   Genes: WP_010300612.1 or WP_010305943.1 or WP_010307030.1 or WP_026022492.1

11. Acyl-CoA dehydrogenase (tetradecanoyl-CoA), EC 1.3.99.3
   FAD + Tetradecanoyl-CoA (n-C14:0CoA) ⇌ FADH2 + Trans-Tetradec-2-enoyl-CoA  (cytosol)
   Genes: WP_010300474.1 or WP_010304321.1 or WP_010304323.1

12. 3-cis-2-trans-enoyl-CoA isomerase, EC 5.3.3.8
   Tetradecenoyl-CoA (n-C14:1CoA) ⇌ Trans-Tetradec-2-enoyl-CoA  (cytosol)
   Genes: WP_010300612.1 or WP_010305943.1 or WP_010306072.1 or WP_010307030.1 or WP_026022492.1

13. 3-hydroxyacyl-CoA dehydratase (3-hydroxytetradecanoyl-CoA), EC 4.2.1.74
   (S)-3-Hydroxytetradecanoyl-CoA ⇌ H2O + Trans-Tetradec-2-enoyl-CoA  (cytosol)
   Genes: WP_010300612.1 or WP_010303671.1 or WP_010304932.1 or WP_010305943.1 or WP_010307030.1 or WP_026022492.1

14. Acyl-CoA dehydrogenase (octadecanoyl-CoA)
   FAD + Stearoyl-CoA (n-C18:0CoA) ⇌ FADH2 + Trans-Octadec-2-enoyl-CoA  (cytosol)
   Genes: WP_010300474.1 or WP_010304321.1 or WP_010304323.1

15. 3-cis-2-trans-enoyl-CoA isomerase, EC 5.3.3.8
   Octadecenoyl-CoA (n-C18:1CoA) ⇌ Trans-Octadec-2-enoyl-CoA  (cytosol)
   Genes: WP_010300612.1 or WP_010305943.1 or WP_010306072.1 or WP_010307030.1 or WP_026022492.1

16. 3-hydroxyacyl-CoA dehydratase (3-hydroxyoctadecanoyl-CoA), EC 4.2.1.134
   (S)-3-Hydroxyoctadecanoyl-CoA ⇌ H2O + Trans-Octadec-2-enoyl-CoA  (cytosol)
   Genes: WP_010300612.1 or WP_010305943.1 or WP_010307030.1 or WP_026022492.1

17. 3-cis-2-trans-enoyl-CoA isomerase, EC 5.3.3.8
   Hexadecenoyl-CoA (n-C16:1CoA) ⇌ Trans-Hexadec-2-enoyl-CoA  (cytosol)
   Genes: WP_010300612.1 or WP_010305943.1 or WP_010306072.1 or WP_010307030.1 or WP_026022492.1

18. Acyl-CoA dehydrogenase (hexadecanoyl-CoA), EC 1.3.99.3
   FAD + Palmitoyl-CoA (n-C16:0CoA) ⇌ FADH2 + Trans-Hexadec-2-enoyl-CoA  (cytosol)
   Genes: WP_010300474.1 or WP_010304321.1 or WP_010304323.1

19. 3-hydroxyacyl-CoA dehydratase (3-hydroxyhexadecanoyl-CoA), EC 4.2.1.74
   (S)-3-Hydroxyhexadecanoyl-CoA ⇌ H2O + Trans-Hexadec-2-enoyl-CoA  (cytosol)
   Genes: WP_010300612.1 or WP_010303671.1 or WP_010304932.1 or WP_010305943.1 or WP_010307030.1 or WP_026022492.1

20. Acetyl-CoA C-acetyltransferase, EC 2.3.1.9
   2 Acetyl-CoA ⇌ Acetoacetyl-CoA + CoA  (cytosol)
   Genes: WP_010302526.1 or WP_010304317.1 or WP_010304425.1

21. 3-hydroxyacyl-CoA dehydrogenase (acetoacetyl-CoA), EC 1.1.1.35
   Acetoacetyl-CoA + H+ + NADH ⇌ (S)-3-Hydroxybutanoyl-CoA + NAD+  (cytosol)
   Genes: WP_010305943.1

22. 3-hydroxyacyl-CoA dehydrogenase (acetoacetyl-CoA), EC 1.1.1.35
   (S)-3-Hydroxybutanoyl-CoA + NAD+ → Acetoacetyl-CoA + H+ + NADH  (cytosol)
   Genes: WP_010300472.1 or WP_010305943.1 or WP_010306072.1

23. Acetyl-CoA C-acyltransferase (butanoyl-CoA) (r), EC 2.3.1.9
   Acetyl-CoA + Butanoyl-CoA ⇌ 3-Oxohexanoyl-CoA + CoA  (cytosol)
   Genes: WP_010304425.1 or WP_010306704.1

24. 3-hydroxyacyl-CoA dehydrogenase (3-oxohexanoyl-CoA), EC 1.1.1.35
   3-Oxohexanoyl-CoA + H+ + NADH ⇌ (S)-3-Hydroxyhexanoyl-CoA + NAD+  (cytosol)
   Genes: WP_010305943.1 or WP_010306708.1

25. 3-hydroxyacyl-CoA dehydrogenase (3-oxohexanoyl-CoA), EC 1.1.1.35
   (S)-3-Hydroxyhexanoyl-CoA + NAD+ → 3-Oxohexanoyl-CoA + H+ + NADH  (cytosol)
   Genes: WP_010300472.1 or WP_010305943.1 or WP_010306072.1

26. Acetyl-CoA C-acyltransferase (hexanoyl-CoA) (r), EC 2.3.1.9
   Acetyl-CoA + Hexanoyl-CoA (n-C6:0CoA) ⇌ 3-Oxooctanoyl-CoA + CoA  (cytosol)
   Genes: WP_010306704.1

27. 3-hydroxyacyl-CoA dehydrogenase (3-oxooctanoyl-CoA), EC 1.1.1.35
   3-Oxooctanoyl-CoA + H+ + NADH ⇌ (S)-3-Hydroxyoctanoyl-CoA + NAD+  (cytosol)
   Genes: WP_010305943.1 or WP_010306708.1

28. 3-hydroxyacyl-CoA dehydrogenase (3-oxooctanoyl-CoA), EC 1.1.1.35
   (S)-3-Hydroxyoctanoyl-CoA + NAD+ → 3-Oxooctanoyl-CoA + H+ + NADH  (cytosol)
   Genes: WP_010300472.1 or WP_010305943.1 or WP_010306072.1

29. Acetyl-CoA C-acyltransferase (octanoyl-CoA) (r), EC 2.3.1.9
   Acetyl-CoA + Octanoyl-CoA (n-C8:0CoA) ⇌ 3-Oxodecanoyl-CoA + CoA  (cytosol)
   Genes: WP_010306704.1

30. 3-hydroxyacyl-CoA dehydrogenase (3-oxodecanoyl-CoA), EC 1.1.1.35
   3-Oxodecanoyl-CoA + H+ + NADH ⇌ (S)-3-Hydroxydecanoyl-CoA + NAD+  (cytosol)
   Genes: WP_010305943.1 or WP_010306708.1

31. 3-hydroxyacyl-CoA dehydrogenase (3-oxodecanoyl-CoA), EC 1.1.1.35
   (S)-3-Hydroxydecanoyl-CoA + NAD+ → 3-Oxodecanoyl-CoA + H+ + NADH  (cytosol)
   Genes: WP_010300472.1 or WP_010305943.1 or WP_010306072.1

32. Acetyl-CoA C-acyltransferase (dodecanoyl-CoA) (r), EC 2.3.1.9
   Acetyl-CoA + Dodecanoyl-CoA (n-C12:0CoA) ⇌ 3-Oxotetradecanoyl-CoA + CoA  (cytosol)

33. 3-hydroxyacyl-CoA dehydrogenase (3-oxotetradecanoyl-CoA), EC 1.1.1.35
   3-Oxotetradecanoyl-CoA + H+ + NADH ⇌ (S)-3-Hydroxytetradecanoyl-CoA + NAD+  (cytosol)
   Genes: WP_010305943.1 or WP_010306708.1

34. 3-hydroxyacyl-CoA dehydrogenase (3-oxotetradecanoyl-CoA), EC 1.1.1.35
   (S)-3-Hydroxytetradecanoyl-CoA + NAD+ → 3-Oxotetradecanoyl-CoA + H+ + NADH  (cytosol)
   Genes: WP_010300472.1 or WP_010305943.1 or WP_010306072.1

35. Acetyl-CoA C-acyltransferase (tetradecanoyl-CoA) (r), EC 2.3.1.9
   Acetyl-CoA + Tetradecanoyl-CoA (n-C14:0CoA) ⇌ 3-Oxohexadecanoyl-CoA + CoA  (cytosol)
   Genes: WP_010306704.1

36. 3-hydroxyacyl-CoA dehydrogenase (3-oxohexadecanoyl-CoA), EC 1.1.1.35
   3-Oxohexadecanoyl-CoA + H+ + NADH ⇌ (S)-3-Hydroxyhexadecanoyl-CoA + NAD+  (cytosol)
   Genes: WP_010305943.1 or WP_010306708.1

37. 3-hydroxyacyl-CoA dehydrogenase (3-oxohexadecanoyl-CoA), EC 1.1.1.35
   (S)-3-Hydroxyhexadecanoyl-CoA + NAD+ → 3-Oxohexadecanoyl-CoA + H+ + NADH  (cytosol)
   Genes: WP_010300472.1 or WP_010305943.1 or WP_010306072.1

38. Acetyl-CoA acyltransferase (hexadecanoyl-CoA), (r)
   3-Oxooctadecanoyl-CoA + CoA ⇌ Acetyl-CoA + Palmitoyl-CoA (n-C16:0CoA)  (cytosol)

39. 3-hydroxyacyl-CoA dehydrogenase (3-oxododecanoyl-CoA), EC 1.1.1.35
   3-Oxododecanoyl-CoA + H+ + NADH ⇌ (S)-3-Hydroxydodecanoyl-CoA + NAD+  (cytosol)
   Genes: WP_010305943.1 or WP_010306708.1

40. 3-hydroxyacyl-CoA dehydrogenase (3-oxododecanoyl-CoA), EC 1.1.1.35
   (S)-3-Hydroxydodecanoyl-CoA + NAD+ → 3-Oxododecanoyl-CoA + H+ + NADH  (cytosol)
   Genes: WP_010300472.1 or WP_010305943.1 or WP_010306072.1

41. 3-hydroxyacyl-CoA dehydrogenase (3-oxooctadecanoyl-CoA), peroxisomal, EC 1.1.1.35
   3-Oxooctadecanoyl-CoA + H+ + NADH ⇌ (S)-3-Hydroxyoctadecanoyl-CoA + NAD+  (cytosol)
   Genes: WP_010305943.1

42. 3-hydroxyacyl-CoA dehydrogenase (3-oxooctadecanoyl-CoA), EC 1.1.1.35
   (S)-3-Hydroxyoctadecanoyl-CoA + NAD+ → 3-Oxooctadecanoyl-CoA + H+ + NADH  (cytosol)
   Genes: WP_010305943.1 or WP_010306072.1

Subsystem: Membrane Lipid Metabolism